Valine, leucine and isoleucine degradation - Sphingomonas sp. R1
KEGG pathway sprr00280
Organism: Sphingomonas sp. R1 (Prokaryotes > Bacteria > Alphaproteobacteria > Sphingomonas)
Projected from a reference pathway through KEGG orthologs, so not all of it need apply to this organism.
Only part of this genome's gene assignments is listed here.
Class: Metabolism > Amino acid metabolism

Propanoyl-CoA metabolism, propanoyl-CoA => succinyl-CoA (module M00741, partly present):
Step 1: Propanoyl-CoA => (S)-Methylmalonyl-CoA. Reaction R01859.
Step 2: (S)-Methylmalonyl-CoA <=> (R)-Methylmalonyl-CoA. (R)-Methylmalonyl-CoA <=> (S)-Methylmalonyl-CoA (R02765, EC 5.1.99.1). Catalysed by methylmalonyl-CoA/ethylmalonyl-CoA epimerase: mce (OIM94_03620).
Step 3: (R)-Methylmalonyl-CoA <=> Succinyl-CoA (R00833, EC 5.4.99.2). Catalysed by methylmalonyl-CoA mutase: scpA (OIM94_03615).

Further reactions:
Enzyme N6-(dihydrolipoyl)lysine => Enzyme N6-(lipoyl)lysine. Enzyme N6-(dihydrolipoyl)lysine + NAD+ <=> Enzyme N6-(lipoyl)lysine + NADH + H+ (R07618, EC 1.8.1.4). Catalysed by dihydrolipoyl dehydrogenase: lpdA (OIM94_10640), lpdA (OIM94_15990).
3-Methylbutanoyl-CoA => 3-Methylcrotonyl-CoA. 3-Methylbutanoyl-CoA + FAD <=> 3-Methylcrotonyl-CoA + FADH2 (R04095, EC 1.3.8.7). Catalysed by acyl-CoA dehydrogenase: OIM94_06130.
(S)-2-Methylbutanoyl-CoA => 2-Methylbut-2-enoyl-CoA. (S)-2-Methylbutanoyl-CoA + Acceptor <=> 2-Methylbut-2-enoyl-CoA + Reduced acceptor (R03172, EC 1.3.8.7). Catalysed by acyl-CoA dehydrogenase: OIM94_06130.
2-Methylacetoacetyl-CoA => Propanoyl-CoA + Acetyl-CoA. Propanoyl-CoA + Acetyl-CoA <=> CoA + 2-Methylacetoacetyl-CoA (R00927, EC 2.3.1.16). Catalysed by acetyl-CoA acyltransferase: OIM94_07900.
Acetyl-CoA <=> Acetoacetyl-CoA. 2 Acetyl-CoA <=> CoA + Acetoacetyl-CoA (R00238, EC 2.3.1.16). Catalysed by acetyl-CoA acyltransferase: OIM94_07900.
2-Methylpropanoyl-CoA => 2-Methylprop-2-enoyl-CoA. 2-Methylpropanoyl-CoA + Acceptor <=> 2-Methylprop-2-enoyl-CoA + Reduced acceptor (R02661, EC 1.3.8.7). Catalysed by acyl-CoA dehydrogenase: OIM94_06130.
(S)-3-Hydroxyisobutyrate <=> (S)-Methylmalonate semialdehyde. (S)-3-Hydroxyisobutyrate + NAD+ <=> (S)-Methylmalonate semialdehyde + NADH + H+ (R05066, EC 1.1.1.31). Catalysed by 3-hydroxyisobutyrate dehydrogenase: mmsB (OIM94_08520).
2-Methyl-3-oxopropanoate => Propanoyl-CoA. 2-Methyl-3-oxopropanoate + CoA + NAD+ <=> Propanoyl-CoA + CO2 + NADH + H+ (R00922, EC 1.2.1.27). Catalysed by malonate-semialdehyde dehydrogenase (acetylating) / methylmalonate-semialdehyde dehydrogenase: OIM94_08495.
